Cardiolipin Biosynthesis CL(22:6(4Z,7Z,10Z,13Z,16Z,19Z)/22:5(7Z,10Z,13Z,16Z,19Z)/18:4(6Z,9Z,12Z,15Z)/16:1(9Z)) (SMP0342488)

Organism: Mus musculus
Category: Metabolite Pathway / Metabolic

Summary:
Cardiolipin (CL) is an important component of the inner mitochondrial membrane where it constitutes about 20% of the total lipid composition. It is essential for the optimal function of numerous enzymes that are involved in mitochondrial energy metabolism (Wikipedia). Cardiolipin biosynthesis occurs mainly in the mitochondria, but there also exists an alternative synthesis route for CDP-diacylglycerol that takes place in the endoplasmic reticulum. This second route may supplement this pathway. All membrane-localized enzymes are coloured dark green in the image. First, dihydroxyacetone phosphate (or glycerone phosphate) from glycolysis is used by the cytosolic enzyme glycerol-3-phosphate dehydrogenase [NAD(+)] to synthesize sn-glycerol 3-phosphate. Second, the mitochondrial outer membrane enzyme glycerol-3-phosphate acyltransferase esterifies an acyl-group to the sn-1 position of sn-glycerol 3-phosphate to form 1-acyl-sn-glycerol 3-phosphate (lysophosphatidic acid or LPA). Third, the enzyme 1-acyl-sn-glycerol-3-phosphate acyltransferase converts LPA into phosphatidic acid (PA or 1,2-diacyl-sn-glycerol 3-phosphate) by esterifying an acyl-group to the sn-2 position of the glycerol backbone. PA is then transferred to the inner mitochondrial membrane to continue cardiolipin synthesis. Fourth, magnesium-dependent phosphatidate cytidylyltransferase catalyzes the conversion of PA into CDP-diacylglycerol. Fifth, CDP-diacylglycerol--glycerol-3-phosphate 3-phosphatidyltransferase synthesizes phosphatidylglycerophosphate (PGP). Sixth, phosphatidylglycerophosphatase and protein-tyrosine phosphatase dephosphorylates PGP to form phosphatidylglycerol (PG). Last, cardiolipin synthase catalyzes the synthesis of cardiolipin by transferring a phosphatidyl group from a second CDP-diacylglycerol to PG. It requires a divalent metal cation cofactor.

Reactions among these elements:
1. Dihydroxyacetone phosphate + NADH => Glycerol 3-phosphate + NAD; enzyme: Glycerol-3-phosphate dehydrogenase [NAD(+)], cytoplasmic (Gpd1)
2. Docosahexaenoyl-CoA + Glycerol 3-phosphate => Coenzyme A + LysoPA(22:6(4Z,7Z,10Z,13Z,16Z,19Z)/0:0); enzyme: Glycerol-3-phosphate acyltransferase (Gpam)
3. LysoPA(22:6(4Z,7Z,10Z,13Z,16Z,19Z)/0:0) + Clupanodonoyl-CoA => PA(22:6(4Z,7Z,10Z,13Z,16Z,19Z)/22:5(7Z,10Z,13Z,16Z,19Z)) + Coenzyme A; enzyme: 1-Acyl-sn-glycerol-3-phosphate acyltransferase epsilon (Agpat5)
4. Cytidine triphosphate + PA(22:6(4Z,7Z,10Z,13Z,16Z,19Z)/22:5(7Z,10Z,13Z,16Z,19Z)) => Pyrophosphate + CDP-DG(22:6(4Z,7Z,10Z,13Z,16Z,19Z)/22:5(7Z,10Z,13Z,16Z,19Z)); enzyme: Phosphatidate cytidylyltransferase 2 (Cds2)
5. CDP-DG(22:6(4Z,7Z,10Z,13Z,16Z,19Z)/22:5(7Z,10Z,13Z,16Z,19Z)) + Glycerol 3-phosphate => PGP(22:6(4Z,7Z,10Z,13Z,16Z,19Z)/22:5(7Z,10Z,13Z,16Z,19Z)) + Cytidine monophosphate; enzyme: CDP-diacylglycerol--glycerol-3-phosphate 3-phosphatidyltransferase, mitochondrial (Pgs1)

Proteins:
Glycerol-3-phosphate dehydrogenase [NAD(+)], cytoplasmic (Gpd1, P13707); Glycerol-3-phosphate dehydrogenase [NAD(+)], cytoplasmic (Gpd1, Q5DTS5); 1-Acyl-sn-glycerol-3-phosphate acyltransferase epsilon (Agpat5, Q9D1E8); 1-acyl-sn-glycerol-3-phosphate acyltransferase epsilon (Agpat5, Q8CGN6); Phosphatidate cytidylyltransferase 2 (Cds2, Q99L43); Phosphatidate cytidylyltransferase 2 (Cds2, Q6NSU1); CDP-diacylglycerol--glycerol-3-phosphate 3-phosphatidyltransferase, mitochondrial (Pgs1, Q8BHF7); CDP-diacylglycerol--glycerol-3-phosphate 3-phosphatidyltransferase, mitochondrial (Pgs1, Q8R4R7); Phosphatidylglycerophosphatase and protein-tyrosine phosphatase 1 (Ptpmt1, Q66GT5); Phosphatidylglycerophosphatase and protein-tyrosine phosphatase 1 (Ptpmt1, Q9D622); Glycerol-3-phosphate acyltransferase; Cardiolipin synthase

Genes in the diagram:
Gpam, Crls1

Metabolites:
CDP-DG(22:6(4Z,7Z,10Z,13Z,16Z,19Z)/22:5(7Z,10Z,13Z,16Z,19Z)); Clupanodonoyl-CoA; Coenzyme A; Cytidine monophosphate; Cytidine triphosphate; Dihydroxyacetone phosphate; Docosahexaenoyl-CoA; Glycerol 3-phosphate; Hydrogen Ion; LysoPA(22:6(4Z,7Z,10Z,13Z,16Z,19Z)/0:0); NAD; NADH; PA(22:6(4Z,7Z,10Z,13Z,16Z,19Z)/22:5(7Z,10Z,13Z,16Z,19Z)); PG(16:0/16:0); PGP(22:6(4Z,7Z,10Z,13Z,16Z,19Z)/22:5(7Z,10Z,13Z,16Z,19Z)); Phosphate; Pyrophosphate; Water

References:
PMID 3027100, PMID 3755721, PMID 3015943, PMID 1721057, PMID 16682971, PMID 16141072